Lipopolysaccharide biosynthesis in Escherichia coli P0304816 3
Subsystem of AGORA2 Escherichia coli P0304816 3, a genome-scale metabolic model of Escherichia coli P0304816 3, version 2.01. It holds 30 reactions and 22 genes.

1. 3-deoxy-D-manno-octulosonic-acid 8-phosphate synthease, reversible, EC 2.5.1.55
   D-Arabinose 5-phosphate + H2O + Phosphoenolpyruvate ⇌ 3-Deoxy-D-manno-octulosonate 8-phosphate + phosphate  (cytosol)
   Genes: ECP03048163_RS07255

2. 3-deoxy-manno-octulosonate-8-phosphatase, EC 3.1.3.45
   H2O + 3-Deoxy-D-manno-octulosonate 8-phosphate → 3-Deoxy-D-manno-2-octulosonate + phosphate  (cytosol)
   Genes: ECP03048163_RS17745

3. 3-deoxy-manno-octulosonate cytidylyltransferase, EC 2.7.7.38
   CTP + 3-Deoxy-D-manno-2-octulosonate → CMP-3-deoxy-D-manno-octulosonate + Diphosphate  (cytosol)
   Genes: ECP03048163_RS05065

4. 3-deoxy-D-manno-octulosonic acid transferase, EC 2.4.99.13
   CMP-3-deoxy-D-manno-octulosonate + KDO-lipid IV(A) ⇌ CMP + H+ + KDO(2)-lipid IV(A)  (cytosol)

5. Endotoxin Synthesis (lauroyl transferase), EC 2.3.1.-
   Dodecanoyl-ACP (n-C12:0ACP) + KDO(2)-lipid IV(A) → acyl carrier protein + KDO(2)-lipid IV(A) with laurate  (cytosol)
   Genes: ECP03048163_RS06150 or ECP03048163_RS08835 or ECP03048163_RS13195

6. Endotoxin Synthesis (myristoyl transferase), EC 2.3.1.-
   KDO(2)-lipid IV(A) with laurate + Myristoyl-ACP (n-C14:0ACP) → acyl carrier protein + KDO(2)-lipid (A)  (cytosol)

7. heptosyltransferase I (LPS core synthesis), EC 2.4.1.-
   ADP-L-glycero-D-manno-heptose + KDO(2)-lipid (A) → ADP + H+ + heptosyl-kdo2-lipidA  (cytosol)
   Genes: ECP03048163_RS19925

8. heptosyltransferase II (LPS core synthesis), EC 2.4.1.-
   ADP-L-glycero-D-manno-heptose + heptosyl-kdo2-lipidA → ADP + H+ + heptosyl-heptosyl-kdo2-lipidA  (cytosol)
   Genes: ECP03048163_RS19920

9. LPS heptose kinase I (LPS core synthesis), EC 2.7.1.166
   ATP + heptosyl-heptosyl-kdo2-lipidA → ADP + H+ + phospho-heptosyl-heptosyl-kdo2-lipidA  (cytosol)
   Genes: ECP03048163_RS19955

10. heptosyltransferase III (LPS core synthesis), EC 2.4.1.-
   ADP-L-glycero-D-manno-heptose + phospho-heptosyl-heptosyl-kdo2-lipidA → ADP + H+ + heptosyl-phospho-heptosyl-heptosyl-kdo2-lipidA  (cytosol)
   Genes: ECP03048163_RS19965

11. LPS heptose kinase II (LPS core synthesis), EC 2.7.1.167
   ATP + heptosyl-phospho-heptosyl-heptosyl-kdo2-lipidA → ADP + H+ + phospho-heptosyl-phospho-heptosyl-heptosyl-kdo2-lipidA  (cytosol)
   Genes: ECP03048163_RS19945

12. 3-deoxy-D-manno-octulosonic acid transferase III (LPS core biosynthesis), EC 2.4.99.12
   CMP-3-deoxy-D-manno-octulosonate + phospho-heptosyl-phospho-heptosyl-heptosyl-kdo2-lipidA → CMP + H+ + kdo-phospho-heptosyl-phospho-heptosyl-heptosyl-kdo2-lipidA  (cytosol)

13. rhamnosyltransferase I (LPS core biosynthesis), EC 2.4.1.-
   dTDP-L-rhamnose + kdo-phospho-heptosyl-phospho-heptosyl-heptosyl-kdo2-lipidA → dTDP + H+ + inner core oligosaccharide lipid A (E coli)  (cytosol)

14. glucosyltransferase I (LPS core synthesis), EC 2.4.1.-
   inner core oligosaccharide lipid A (E coli) + UDPglucose → glucosyl-inner core oligosaccharide lipid A + H+ + UDP  (cytosol)
   Genes: ECP03048163_RS19960

15. galactosyltransferase I (LPS core synthesis), EC 2.4.1.-
   glucosyl-inner core oligosaccharide lipid A + UDPglucose → galactosyl-glucosyl-inner core oligosaccharide lipid A + H+ + UDP  (cytosol)

16. glucosyltransferase II (LPS core synthesis), EC 2.4.1.-
   galactosyl-glucosyl-inner core oligosaccharide lipid A + UDPglucose → glucosyl-galactosyl-glucosyl-inner core oligosaccharide lipid A + H+ + UDP  (cytosol)
   Genes: ECP03048163_RS19950

17. glucosyltransferase III (LPS core synthesis), EC 2.4.1.-
   glucosyl-galactosyl-glucosyl-inner core oligosaccharide lipid A + UDPglucose → glucosyl-glucosyl-galactosyl-glucosyl-inner core oligosaccharide lipid A + H+ + UDP  (cytosol)

18. heptosyltransferase IV (LPS core synthesis), EC 2.4.1.56
   ADP-L-glycero-D-manno-heptose + glucosyl-glucosyl-galactosyl-glucosyl-inner core oligosaccharide lipid A → ADP + core oligosaccharide lipid A + H+  (cytosol)
   Genes: ECP03048163_RS19935

19. 3-deoxy-D-manno-octulosonic acid transferase, EC 2.4.99.12
   CMP-3-deoxy-D-manno-octulosonate + 2,3,23-Tetrakis(beta-hydroxymyristoyl)-D-glucosaminyl-1,6-beta-D-glucosamine 1,4-bisphosphate → CMP + H+ + KDO-lipid IV(A)  (cytosol)

20. sedoheptulose 7-phosphate isomerase (reversible), EC 5.3.1.-
   Sedoheptulose 7-phosphate ⇌ D-Glycero-D-manno-heptose 7-phosphate  (cytosol)

21. D-glycero-D-manno-heptose 7-phosphate kinase, EC 2.7.1.167, 2.7.7.70
   ATP + D-Glycero-D-manno-heptose 7-phosphate → ADP + D-Glycero-D-manno-heptose 1,7-bisphosphate + H+  (cytosol)

22. D-glycero-D-manno-heptose 1,7-bisphosphate phosphatase, EC 3.1.3.82, 3.1.3.83
   D-Glycero-D-manno-heptose 1,7-bisphosphate + H2O → D-Glycero-D-manno-heptose 1-phosphate + phosphate  (cytosol)
   Genes: ECP03048163_RS00835

23. D-glycero-D-manno-hepose 1-phosphate adenyltransferase, EC 2.7.1.167, 2.7.7.70
   ATP + D-Glycero-D-manno-heptose 1-phosphate + H+ → ADP-D-glycero-D-manno-heptose + Diphosphate  (cytosol)

24. ADP-D-glycero-D-manno-heptose epimerase, EC 5.1.3.20
   ADP-D-glycero-D-manno-heptose → ADP-L-glycero-D-manno-heptose  (cytosol)
   Genes: ECP03048163_RS19915

25. dTDP-4-dehydrorhamnose reductase, reversible, EC 1.1.1.133
   dTDP-4-dehydro-6-deoxy-L-mannose(2-) + H+ + NADPH ⇌ dTDP-L-rhamnose + NADP+  (cytosol)
   Genes: ECP03048163_RS11590

26. UDP-3-O-acetylglucosamine deacetylase, EC 3.5.1.108
   H2O + UDP-3-O-(3-hydroxytetradecanoyl)-N-acetylglucosamine → Acetate + UDP-3-O-(3-hydroxytetradecanoyl)-D-glucosamine  (cytosol)
   Genes: ECP03048163_RS00300

27. UDP-3-O-(3-hydroxymyristoyl)glucosamine acyltransferase, EC 2.3.1.191
   (R)-3-Hydroxytetradecanoyl-[acyl-carrier protein] + UDP-3-O-(3-hydroxytetradecanoyl)-D-glucosamine → acyl carrier protein + H+ + UDP-2,3-bis(3-hydroxytetradecanoyl)glucosamine  (cytosol)
   Genes: ECP03048163_RS00710

28. Lipid A disaccaride synthase, EC 2.4.1.182
   2,3-Bis(3-hydroxytetradecanoyl)-beta-D-glucosaminyl 1-phosphate + UDP-2,3-bis(3-hydroxytetradecanoyl)glucosamine → H+ + Lipid A Disaccharide + UDP  (cytosol)
   Genes: ECP03048163_RS00725

29. Tetraacyldisaccharide 4kinase, EC 2.7.1.130
   ATP + Lipid A Disaccharide → ADP + H+ + 2,3,23-Tetrakis(beta-hydroxymyristoyl)-D-glucosaminyl-1,6-beta-D-glucosamine 1,4-bisphosphate  (cytosol)
   Genes: ECP03048163_RS05050

30. UDP-sugar hydrolase, EC 3.6.1.45
   H2O + UDP-2,3-bis(3-hydroxytetradecanoyl)glucosamine → 2 H+ + 2,3-Bis(3-hydroxytetradecanoyl)-beta-D-glucosaminyl 1-phosphate + UMP  (cytosol)
   Genes: ECP03048163_RS02740

Genes: ECP03048163_RS19915, ECP03048163_RS06150, ECP03048163_RS08835, ECP03048163_RS13195, ECP03048163_RS19960, ECP03048163_RS19950, ECP03048163_RS00835, ECP03048163_RS19955, ECP03048163_RS19945, ECP03048163_RS19925, ECP03048163_RS19920, ECP03048163_RS19965, ECP03048163_RS19935, ECP03048163_RS05065, ECP03048163_RS17745, ECP03048163_RS07255, ECP03048163_RS00725, ECP03048163_RS11590, ECP03048163_RS05050, ECP03048163_RS00710, ECP03048163_RS00300, ECP03048163_RS02740